A KEGG organism pathway
Organism: Pseudomonas aeruginosa c7447m (Prokaryotes > Bacteria > other Gammaproteobacteria > Pseudomonas)
The steps and any description are KEGG's general ones. This genome's genes are matched to them by orthology.

## Reactions
Trinitrotoluene => 4-Hydroxylamino-2,6-dinitrotoluene. Trinitrotoluene + 2 NADPH + 2 H+ <=> 4-Hydroxylamino-2,6-dinitrotoluene + 2 NADP+ + H2O (R08014, EC 1.-.-.-). Catalysed by N-ethylmaleimide reductase: M802_1371, morB (M802_3032).
Trinitrotoluene => 4-Hydroxylamino-2,6-dinitrotoluene. Trinitrotoluene + 2 NADH + 2 H+ <=> 4-Hydroxylamino-2,6-dinitrotoluene + 2 NAD+ + H2O (R08017, EC 1.-.-.-). Catalysed by N-ethylmaleimide reductase: M802_1371, morB.
Trinitrotoluene => 2-Hydroxylamino-4,6-dinitrotoluene. Trinitrotoluene + 2 NADH + 2 H+ <=> 2-Hydroxylamino-4,6-dinitrotoluene + 2 NAD+ + H2O (R08042, EC 1.-.-.-). Catalysed by N-ethylmaleimide reductase: M802_1371, morB.

This pathway is Nitrotoluene degradation - Pseudomonas aeruginosa c7447m.
KEGG pathway paec00633
Class: Metabolism > Xenobiotics biodegradation and metabolism
